# Oxidative phosphorylation - Bacillus amyloliquefaciens LFB112
KEGG pathway bamf00190
Organism: Bacillus amyloliquefaciens LFB112 (Prokaryotes > Bacteria > Bacilli > Bacillus)
Genes are placed on KEGG's reference pathway by orthology. The organism may not use every step.
Class: Metabolism > Energy metabolism

Reactions:
  Succinate + Quinone => Fumarate + Hydroquinone. Quinone + Succinate <=> Hydroquinone + Fumarate (R02164, EC 1.3.5.1). Catalysed by succinate dehydrogenase flavoprotein subunit: sdhA (U722_13835); succinate dehydrogenase iron-sulfur subunit: U722_13830; succinate dehydrogenase cytochrome b subunit: U722_13840.

Other genes on the map:
  U722_06425: pyridine nucleotide-disulfide oxidoreductase [K03885; EC 1.6.5.9]
  U722_15705: NADH dehydrogenase [K03885; EC 1.6.5.9]
  U722_11315: menaquinol-cytochrome C reductase iron-sulfur subunit [K03886; EC 7.1.1.8]
  U722_11310: cytochrome B6 [K03887; EC 7.1.1.8]
  U722_11305: cytochrome CBB3 [K03888; EC 7.1.1.8]
  U722_04205: protoheme IX farnesyltransferase [K02257; EC 2.5.1.141]
  U722_07825: protoheme IX farnesyltransferase [K02257; EC 2.5.1.141]
  U722_07845: cytochrome B6 [K02277; EC 7.1.1.9]
  U722_07840: cytochrome B oxidoreductase [K02276; EC 7.1.1.9]
  U722_07835: cytochrome C oxidase [K02274; EC 7.1.1.9]
  U722_07830: cytochrome B [K02275; EC 7.1.1.9]
  U722_07820: heme A synthase [K02259; EC 1.17.99.9]
  U722_18860: quinol oxidase subunit 4 [K02829; EC 7.1.1.5]
  U722_18865: cytochrome O ubiquinol oxidase [K02828; EC 7.1.1.5]
  U722_18870: quinol oxidase subunit 1 [K02827; EC 7.1.1.5]
  U722_18875: quinol oxidase subunit 2 [K02826; EC 7.1.1.5]
  U722_14960: cytochrome D ubiquinol oxidase subunit I [K00425; EC 7.1.1.7]
  U722_19170: cytochrome D ubiquinol oxidase subunit I [K00425; EC 7.1.1.7]
  U722_14965: membrane protein [K00426; EC 7.1.1.7]
  U722_19165: cytochrome C nitrate reductase [K00426; EC 7.1.1.7]
  U722_18255: F0F1 ATP synthase subunit alpha [K02111; EC 7.1.2.2, 7.2.2.1]
  U722_18245: F0F1 ATP synthase subunit beta [K02112; EC 7.1.2.2, 7.2.2.1]
  U722_18250: F0F1 ATP synthase subunit gamma [K02115]
  U722_18260: F0F1 ATP synthase subunit delta [K02113]
  U722_18240: F0F1 ATP synthase subunit epsilon [K02114]
  U722_18275: ATP synthase subunit A [K02108]
  U722_18265: F0F1 ATP synthase subunit B [K02109]
  U722_18270: F0F1 ATP synthase subunit C [K02110]
  U722_20015: pyrophosphatase [K15986; EC 3.6.1.1]
  U722_17260: pyrophosphatase [K06019; EC 3.6.1.1]

Modules complete in this genome:
  Cytochrome bc1 complex respiratory unit (M00151)
  Cytochrome c oxidase, prokaryotes (M00155)
  Cytochrome aa3-600 menaquinol oxidase (M00416)
  F-type ATPase, prokaryotes and chloroplasts (M00157)
